One subsystem of Clostridium difficile 630 (csbl/Jenior_CdifficileGENRE_2021), a genome-scale metabolic model of Clostridioides difficile 630: 4 reactions and 3 genes.
The model file names no subsystems; reactions are grouped by the subsystem or pathway that their identifiers have in BiGG, VMH, KEGG or MetaCyc, so a group may be only a fragment of its pathway.

reaction | equation | compartment | EC | gene rule | PMID
D-arabino-hex-3-ulose-6-phosphate isomerase | D-arabino-6-Phospho-hex-3-ulose <-> D-fructose-6-phosphate | cytosol | 5.3.1.27 | 272563.8.peg.3208 | -
ATP:D-fructose-6-phosphate 1-phosphotransferase | ATP + D-fructose-6-phosphate -> ADP + H+ + D-fructose-1,6-bisphosphate | cytosol | 2.7.1.11 | 272563.8.peg.3558 | -
D-Fructose-1,6-bisphosphate 1-phosphohydrolase | H2O + D-fructose-1,6-bisphosphate -> Phosphate + D-fructose-6-phosphate | cytosol | 3.1.3.11 | - | -
D-fructose-1,6-bisphosphate D-glyceraldehyde-3-phosphate-lyase (glycerone-phosphate-forming) | D-fructose-1,6-bisphosphate <-> Glycerone-phosphate + Glyceraldehyde3-phosphate | cytosol | 4.1.2.13 | 272563.8.peg.423 | -

Subsystem: Methane metabolism